model_tgondii_dss (BioSystemsUM/merlinv4_paper): Folate biosynthesis
Organism: Toxoplasma gondii ME49
20 reactions and 15 genes.

1. Chorismate + L-Glutamine <=> 4-Amino-4-deoxychorismate + L-Glutamate, EC 2.6.1.85
   Chorismate + L-Glutamine <-> L-Glutamate + 4-Amino-4-deoxychorismate  (inside)
   Genes: TGME49_202920

2. ATP + Dihydropteroate + L-Glutamate <=> ADP + Orthophosphate + Dihydrofolate, EC 6.3.2.17, 6.3.2.12
   L-Glutamate + ATP + Dihydropteroate <-> ADP + Dihydrofolate + Orthophosphate  (inside)
   Genes: TGME49_271350

3. THF-polyglutamate + (n-1) H2O <=> Tetrahydrofolate + (n-1) L-Glutamate, EC 3.4.19.9
   H2O + THF-polyglutamate <-> L-Glutamate + Tetrahydrofolate  (inside)
   Genes: TGME49_243350

4. ATP + Molybdopterin <=> Diphosphate + Adenylated molybdopterin, EC 2.7.7.75
   ATP + Molybdopterin <-> Diphosphate + Adenylated molybdopterin  (inside)
   Genes: TGME49_293480

5. 7,8-Dihydroneopterin 3'-triphosphate + H2O <=> 2,5-Diamino-6-(5'-triphosphoryl-3',4'-trihydroxy-2'-oxopentyl)-amino-4-oxopyrimidine, EC 3.5.4.16
   H2O + 7,8-Dihydroneopterin 3'-triphosphate <-> 2,5-Diamino-6-(5'-triphosphoryl-3',4'-trihydroxy-2'-oxopentyl)-amino-4-oxopyrimidine  (inside)
   Genes: TGME49_253780

6. 2,5-Diaminopyrimidine nucleoside triphosphate <=> 2,5-Diamino-6-(5'-triphosphoryl-3',4'-trihydroxy-2'-oxopentyl)-amino-4-oxopyrimidine, EC 3.5.4.16
   2,5-Diaminopyrimidine nucleoside triphosphate <-> 2,5-Diamino-6-(5'-triphosphoryl-3',4'-trihydroxy-2'-oxopentyl)-amino-4-oxopyrimidine  (inside)
   Genes: TGME49_253780

7. GTP + H2O <=> Formamidopyrimidine nucleoside triphosphate, EC 3.5.4.16
   H2O + GTP <-> Formamidopyrimidine nucleoside triphosphate  (inside)
   Genes: TGME49_253780

8. Formamidopyrimidine nucleoside triphosphate + H2O <=> 2,5-Diaminopyrimidine nucleoside triphosphate + Formate, EC 3.5.4.16
   H2O + Formamidopyrimidine nucleoside triphosphate <-> 2,5-Diaminopyrimidine nucleoside triphosphate + Formate  (inside)
   Genes: TGME49_253780

9. 7,8-Dihydrobiopterin + NADP+ <=> Sepiapterin + NADPH + H+, EC 1.1.1.184, 1.1.1.153
   NADP+ + 7,8-Dihydrobiopterin <-> Sepiapterin + H+ + NADPH  (inside)
   Genes: TGME49_231920 or TGME49_306450 or TGME49_290890

10. 7,8-Dihydroneopterin 3'-triphosphate <=> 6-Pyruvoyltetrahydropterin + Triphosphate, EC 4.2.3.12
   7,8-Dihydroneopterin 3'-triphosphate <-> Triphosphate + 6-Pyruvoyltetrahydropterin  (inside)
   Genes: TGME49_305800

11. 6-(1'-Hydroxy-2'-oxopropyl)-tetrahydropterin + NADP+ <=> 6-Pyruvoyltetrahydropterin + NADPH + H+, EC 1.1.1.213, 1.1.1.153
   NADP+ + 6-(1'-Hydroxy-2'-oxopropyl)-tetrahydropterin <-> H+ + NADPH + 6-Pyruvoyltetrahydropterin  (inside)
   Genes: TGME49_231920

12. 6-Lactoyl-5,6,7,8-tetrahydropterin + NADP+ <=> 6-Pyruvoyltetrahydropterin + NADPH + H+, EC 1.1.1.220, 1.1.1.21, 1.1.1.184
   6-Lactoyl-5,6,7,8-tetrahydropterin + NADP+ <-> H+ + NADPH + 6-Pyruvoyltetrahydropterin  (inside)
   Genes: TGME49_306450 or TGME49_290890 or TGME49_281620

13. Tetrahydrobiopterin + 2 NADP+ <=> 6-Pyruvoyltetrahydropterin + 2 NADPH + 2 H+, EC 1.1.1.153
   Tetrahydrobiopterin + 2 NADP+ <-> 2 H+ + 2 NADPH + 6-Pyruvoyltetrahydropterin  (inside)
   Genes: TGME49_231920

14. Dihydrobiopterin + NADH + H+ <=> Tetrahydrobiopterin + NAD+, EC 1.5.1.34
   H+ + NADH + Dihydrobiopterin <-> Tetrahydrobiopterin + NAD+  (inside)
   Genes: TGME49_285750

15. Dihydrobiopterin + NADPH + H+ <=> Tetrahydrobiopterin + NADP+, EC 1.5.1.34
   H+ + NADPH + Dihydrobiopterin <-> Tetrahydrobiopterin + NADP+  (inside)
   Genes: TGME49_285750

16. Tetrahydrobiopterin + NADP+ <=> 6-Lactoyl-5,6,7,8-tetrahydropterin + NADPH + H+, EC 1.1.1.153
   Tetrahydrobiopterin + NADP+ <-> H+ + 6-Lactoyl-5,6,7,8-tetrahydropterin + NADPH  (inside)
   Genes: TGME49_231920

17. Tetrahydrobiopterin + NADP+ <=> 6-(1'-Hydroxy-2'-oxopropyl)-tetrahydropterin + NADPH + H+, EC 1.1.1.21
   Tetrahydrobiopterin + NADP+ <-> H+ + NADPH + 6-(1'-Hydroxy-2'-oxopropyl)-tetrahydropterin  (inside)
   Genes: TGME49_281620

18. L-Phenylalanine + Tetrahydrobiopterin + Oxygen <=> L-Tyrosine + 4a-Hydroxytetrahydrobiopterin, EC 1.14.16.1
   Oxygen + Tetrahydrobiopterin + L-Phenylalanine <-> 4a-Hydroxytetrahydrobiopterin + L-Tyrosine  (inside)
   Genes: AAH2 or TGME49_212710 or AAH1

19. 4a-Hydroxytetrahydrobiopterin <=> Dihydrobiopterin + H2O, EC 4.2.1.96
   4a-Hydroxytetrahydrobiopterin <-> H2O + Dihydrobiopterin  (inside)
   Genes: TGME49_226010

20. L-Tryptophan + Tetrahydrobiopterin + Oxygen <=> 5-Hydroxy-L-tryptophan + 4a-Hydroxytetrahydrobiopterin, EC 1.14.16.4
   Oxygen + Tetrahydrobiopterin + L-Tryptophan <-> 4a-Hydroxytetrahydrobiopterin + 5-Hydroxy-L-tryptophan  (inside)
   Genes: AAH1 or AAH2 or TGME49_212710